blankName (saracardoso/Metabolic_Models): Butanoate metabolism
Organism: Homo sapiens
7 reactions and 18 genes.

- acetoacetate + ATP + CoA => acetoacetyl-CoA + AMP + PPi in the cytosol. MAR01436 (EC 6.2.1.16), encoded by AACS. PMID 4073493.
- acetoacetyl-CoA + CoA <=> 2 acetyl-CoA in the cytosol. MAR01434 (EC 2.3.1.9), encoded by ACAT2. PMID 10064897, 10806397, 1121274, 11330060, 15733928, 1679347, 16927236, 17236799, 1735445, 1979337, 3194209, 6131897, 6378901, 7911016, 8241273.
- butyryl-CoA + FAD => crotonyl-CoA + FADH2 in the mitochondria. MAR03163 (EC 1.3.99.3), encoded by ACAD10 or ACADM or ACADS or ACAD8 or ACAD9 or ACADSB or ACAD11. PMID 13295225, 3597357.
- (R)-3-hydroxybutanoyl-CoA <=> crotonyl-CoA + H2O in the mitochondria. MAR07709 (EC 4.2.1.55), encoded by ECHDC2.
- (R)-3-hydroxybutanoate + NAD+ <=> acetoacetate + H+ + NADH in the mitochondria. MAR04461 (EC 1.1.1.30), encoded by BDH1 or BDH2. PMID 1639787, 3355176, 3705199, 475768, 719045, 7686368, 8608144, 8679568.
- acetoacetyl-CoA + acetyl-CoA + H2O => CoA + H+ + HMG-CoA in the peroxisome. MAR04604 (EC 2.3.3.10), encoded by HMGCS1. PMID 11087424, 11108725, 1358203, 7893153.
- 2-hydroxybutyrate + NAD+ <=> 2-oxobutyrate + H+ + NADH in the cytosol. MAR05351 (EC 1.1.1.27), encoded by LDHB or UEVLD or LDHC or LDHAL6A or LDHAL6B.

Genes: ACAT2, AACS, ACAD10, ACADM, ACADS, ACAD8, ACAD9, ACADSB, ACAD11, BDH1, BDH2, HMGCS1, LDHB, UEVLD, LDHC, LDHAL6A, LDHAL6B, ECHDC2